0_base (AuReMe/MeneVal): tRNA-uridine 2-thiolation (bacteria)
Organism: an organism or community that the file does not name
3 reactions and 5 genes.
The model file names no subsystems; reactions are grouped by the subsystem or pathway that their identifiers have in BiGG, VMH, KEGG or MetaCyc, so a group may be only a fragment of its pathway.

- a [TusA sulfur-carrier protein]-S-sulfanyl-L-cysteine + a [TusD]-L-cysteine => a [TusD sulfur-carrier protein]-S-sulfanyl-L-cysteine + a [TusA]-L-cysteine in the cytosol. aldose 1-epimerase, encoded by c4119.
- H2O + FAD + 2 H+ + a 5-carboxymethylaminomethyl-2-thiouridine34 in tRNA => glyoxylate + a 5-(aminomethyl)-2-thiouridine34 in tRNA + FADH2 in the cytosol. RXN0-7081, encoded by c2870.
- S-adenosyl-L-methionine + a 5-(aminomethyl)-2-thiouridine34 in tRNA => a 5-[(methylamino)methyl]-2-thiouridine34 in tRNA + S-adenosyl-L-homocysteine + H+ in the cytosol. tRNA (5-methylaminomethyl-2-thiouridylate)-methyltransferase, encoded by (c2870) or (c4049) or (c1512) or (c0534).